36834.0 (lanl/friendlyNets), a genome-scale metabolic model of Clostridium celatum: subsystems with one or two reactions
The model file names no subsystems; reactions are grouped by the subsystem or pathway that their identifiers have in BiGG, VMH, KEGG or MetaCyc, so a group may be only a fragment of its pathway.

Biosynthesis of siderophore group nonribosomal peptides
- H2O + Isochorismate -> Pyruvate + 2,3-Dihydroxy-2,3-dihydrobenzoate in the cytosol. Isochorismate pyruvate-hydrolase (EC 3.3.2.1), encoded by MCE9656536.1.

Benzoate degradation
- NADP + (S)-3-Hydroxybutyryl-CoA <-> NADPH + Acetoacetyl-CoA + H+ in the cytosol. (S)-3-Hydroxybutanoyl-CoA:NADP+ oxidoreductase (EC 1.1.1.157), encoded by MCE9654946.1.
- 4-Carboxymuconolactone + H+ -> 3-oxoadipate-enol-lactone + CO2 in the cytosol. 4-Carboxymuconolactone carboxy-lyase (EC 4.1.1.44), encoded by MCE9656453.1 or MCE9656455.1.

S-adenosyl-L-methionine cycle I
- S-Ribosylhomocysteine -> Homocysteine + 4-5-dihydroxy-2-3-pentanedione in the cytosol. S-ribosylhomocysteine lyase (EC 4.4.1.21), encoded by MCE9654249.1.

superpathway of (Kdo)2-lipid A biosynthesis
- D-Arabinose5-phosphate <-> D-Ribulose5-phosphate in the cytosol. D-arabinose-5-phosphate aldose-ketose-isomerase (EC 5.3.1.13), encoded by MCE9655810.1.

(aminomethyl)phosphonate degradation
- H2O + PPi -> 2 Phosphate + H+ in the cytosol. diphosphate phosphohydrolase (EC 3.6.1.1), encoded by MCE9655373.1.

D-arabinose degradation II
- D-Arabinose <-> D-Ribulose in the cytosol. D-arabinose aldose-ketose-isomerase (EC 5.3.1.3), encoded by MCE9656857.1.

Taurine and hypotaurine metabolism
- ATP + Acetate <-> Acetylphosphate + ADP in the cytosol. ATP:acetate phosphotransferase (EC 2.7.2.1, 2.7.2.15), encoded by MCE9653841.1 or MCE9655270.1.
- Phosphate + Acetyl-CoA <-> CoA + Acetylphosphate in the cytosol. acetyl-CoA:phosphate acetyltransferase (EC 2.3.1.8), encoded by MCE9653840.1.

Phenylalanine metabolism
- Acetaldehyde + NAD + CoA <-> NADH + Acetyl-CoA + H+ in the cytosol. acetaldehyde:NAD+ oxidoreductase (CoA-acetylating) (EC 1.2.1.10), encoded by MCE9655796.1 or MCE9655796.1.
- 2-Oxoglutarate + L-Phenylalanine <-> L-Glutamate + Phenylpyruvate in the cytosol. L-Phenylalanine:2-oxoglutarate aminotransferase (EC 2.6.1.1, 2.6.1.5, 2.6.1.57), encoded by MCE9655942.1 or MCE9654535.1 or MCE9655555.1 or MCE9654535.1 or MCE9655370.1 or MCE9655873.1 or MCE9654324.1.

Fatty Acid Degradation
- 2 Acetyl-CoA <-> CoA + Acetoacetyl-CoA in the cytosol. Acetyl-CoA:acetyl-CoA C-acetyltransferase (EC 2.3.1.9), encoded by MCE9655621.1.

poly(ribitol phosphate) wall teichoic acid biosynthesis I (B. subtilis)
- UDP-N-acetyl-D-mannosamine + Undecaprenyl diphospho N-acetyl-glucosamine <-> N-Acetyl-beta-D-mannosaminyl-1,4-N-acetyl-D- glucosaminyldiphosphoundecaprenol + UDP in the cytosol. UDP-N-acetyl-D-mannosamine:N-acetyl-beta-D-glucosaminyldiphosphoundecaprenol beta-1,4-N-acetylmannosaminyltransferase (EC 2.4.1.187), encoded by MCE9654563.1.

Steroid hormone biosynthesis
- Estrone 3-sulfate + H2O <-> Sulfate + Estrone + H+ in the cytosol. Estrone 3-sulfate sulfohydrolase (EC 3.1.6.1, 3.1.6.2), encoded by MCE9656269.1.

L-lysine biosynthesis I
- L-Aspartate4-semialdehyde + Pyruvate -> Dihydrodipicolinate + 2 H2O + H+ in the cytosol. L-Aspartate-4-semialdehyde hydro-lyase (adding pyruvate and cyclizing) (EC 4.2.1.52), encoded by MCE9656660.1.

glycerol degradation I
- Glycerol [cytosol] <-> Glycerol [extracellular space]. glycerol transport in/out via diffusion reversible, encoded by MCE9655745.1.

Carotenoid biosynthesis
- Dehydrosqualene -> 4,4'-Diaponeurosporene + 6 H+ in the cytosol. 4,4'-diapophytoene:FAD oxidoreductase (EC 1.3.8.2), encoded by MCE9654021.1.

Aminoacyl-tRNA biosynthesis
- tRNA(Pro) + ATP + L-Proline -> L-Prolyl-tRNA(Pro) + PPi + AMP + 2 H+ in the cytosol. L-Proline:tRNA(Pro) ligase (AMP-forming) (EC 6.1.1.15), encoded by MCE9655476.1.

rubber biosynthesis
- Farnesyldiphosphate + Isopentenyldiphosphate -> trans,trans,cis-Geranylgeranyl diphosphate + PPi + H+ in the cytosol. Farnesyl diphosphate:Isopentenyl diphosphate farnesyl cistransferase (EC 2.5.1.-), encoded by MCE9653869.1 or MCE9654022.1.

glycerol degradation V
- Glycerone + Phosphoenolpyruvate <-> Pyruvate + Glycerone-phosphate in the cytosol. Phosphoenolpyruvate:glycerone phosphotransferase (EC 2.7.1.121), encoded by MCE9656655.1.

ATP biosynthesis
- ADP [cytosol] + Phosphate [cytosol] + 4 H+ [extracellular space] <-> H2O [cytosol] + ATP [cytosol] + 3 H+ [cytosol]. F(1)-ATPase (EC 3.6.3.14, 7.1.2.2), encoded by (MCE9655626.1 and MCE9655629.1 and MCE9655628.1 and MCE9655630.1 and MCE9655627.1) or MCE9655623.1 or MCE9655624.1.
- ADP [cytosol] + Phosphate [cytosol] + 4 H+ [extracellular space] -> H2O [cytosol] + ATP [cytosol] + 3 H+ [cytosol]. coupling factors (F0, F1 and CF1) (EC 3.6.3.14, 7.1.2.2), no gene assigned.

adenosylcobalamin biosynthesis II (aerobic)
- S-Adenosyl-L-methionine + UroporphyrinogenIII <-> Precorrin 1 + S-Adenosyl-homocysteine + H+ in the cytosol. S-adenosyl-L-methionine:uroporphyrinogen-III C-methyltransferase (EC 2.1.1.107), encoded by MCE9656014.1.
- S-Adenosyl-L-methionine + Precorrin 1 <-> S-Adenosyl-homocysteine + Precorrin 2 in the cytosol. S-adenosyl-L-methionine:precorrin-1 C-methyltransferase (EC 2.1.1.107), encoded by MCE9656014.1.

superpathway of methylglyoxal degradation
- D-Lactate + Ubiquinone-8 -> Pyruvate + Ubiquinol-8 in the cytosol. D-lactate dehydrogenase (EC 1.1.-.-, 1.1.2.4, 1.1.5.-), encoded by MCE9655081.1.

aerobic respiration I (cytochrome c)
- NADH + H+ + Ubiquinone-8 -> NAD + Ubiquinol-8 in the cytosol. dihydronicotinamide adenine dinucleotide-coenzyme Q reductase (EC 1.6.5.2, 1.6.5.3, 1.6.5.9), encoded by MCE9655542.1.
- Succinate + Ubiquinone-8 <-> Fumarate + Ubiquinol-8 in the cytosol. fumarate reductase complex (i.e. FRD, involved in anaerobic respiration, repressed in aerobic respiration) (EC 1.3.5.1, 1.3.99.1), encoded by MCE9655246.1.

ophiobolin F biosynthesis
- Geranylgeranyl diphosphate + Isopentenyldiphosphate -> pendp + PPi + H+ in the cytosol. geranylgeranyl-diphosphate:isopentenyl-diphosphate transtransferase (EC 2.5.1.81), encoded by MCE9656004.1 or MCE9655992.1.

Sulfur metabolism
- 3-phosphoadenylylsulfate + trdrd -> Adenosine 3-5-bisphosphate + H+ + Sulfite + trdox in the cytosol. adenosine 3',5'-bisphosphate,sulfite:oxidized-thioredoxin oxidoreductase (3'-phosphoadenosine-5'-phosphosulfate -forming) (EC 1.8.4.8), encoded by MCE9654011.1 or MCE9655811.1 or MCE9655077.1.
- 5 H2O + 8 Cytochrome c3+ + H2S2O3 -> 2 Sulfate + 11 H+ + 8 Cytochrome c2+ in the cytosol. rxn40040_c0, no gene assigned.

enterobacterial common antigen biosynthesis
- UDP-N-acetylglucosamine + Undecaprenylphosphate <-> UMP + Undecaprenyl diphospho N-acetyl-glucosamine in the cytosol. UDP-N-acetyl-D-glucosamine:undecaprenyl-phosphate N-acetyl-D-glucosamine phosphotransferase (EC 2.7.8.33), encoded by MCE9654247.1.

Selenocompound metabolism
- Selenide + H2O + ATP -> Selenophosphate + Phosphate + AMP + 2 H+ in the cytosol. ATP:selenide, water phosphotransferase (EC 2.7.9.3), encoded by MCE9655981.1.

Fatty acid elongation
- Butyryl-CoA + Acetyl-CoA <-> 3-Oxohexanoyl-CoA + CoA in the cytosol. butanoyl-CoA:acetyl-CoA C-butanoyltransferase (EC 2.3.1.16, 2.3.1.9), encoded by MCE9655621.1.

Carbon fixation pathways in prokaryotes
- FADH2 + Fumarate -> FAD + Succinate + H+ in the cytosol. Succinate:(acceptor) oxidoreductase (EC 1.3.99.1), encoded by MCE9655246.1.

Lipopolysaccharide biosynthesis
- UDP-N-acetylglucosamine + H+ + HMA -> UDP-3-O-(beta-hydroxymyristoyl)-N-acetylglucosamine + ACP in the cytosol. (R)-3-Hydroxytetradecanoly-[acyl-carrier-protein]:UDP-N-acetyl-glucosamine 3-O-(3-hydroxytetradecanoyl)transferase (EC 2.3.1.129), encoded by MCE9654513.1 or MCE9653845.1.

9-decynoate biosynthesis
- Decanoate + ATP + ACP -> PPi + AMP + H+ + Decanoyl-ACP in the cytosol. acyl-[acyl-carrier-protein] synthetase  (n-C10:0) (EC 6.2.1.20), encoded by MCE9654513.1 or MCE9653845.1.

sedoheptulose bisphosphate bypass
- ATP + Sedoheptulose7-phosphate -> ADP + H+ + Sedoheptulose 1,7-bisphosphate in the cytosol. ATP:Sedoheptulose 7-phosphate 1-phosphotransferase (EC 2.7.1.11), encoded by MCE9656092.1 or MCE9654304.1.

Xylene degradation
- NAD + CoA + Propanal <-> NADH + H+ + Propionyl-CoA in the cytosol. propanal:NAD+ oxidoreductase (CoA-acylating) (EC 1.2.1.-, 1.2.1.87), encoded by MCE9656588.1.

thiamine diphosphate biosynthesis I (E. coli)
- (2R,5Z)-4-methyl-5-[2-(phosphonatooxy)ethylidene]-2,5-dihydro-1,3-thiazole-2-carboxylate + 2 H+ + 4-Amino-2-methyl-5-diphosphomethylpyrimidine -> CO2 + PPi + Thiamine phosphate in the cytosol. thiamin phosphate synthase (EC 2.5.1.3), encoded by MCE9653664.1.

base-degraded thiamine salvage
- (4-amino-2-methylpyrimidin-5-yl)methanaminium + H2O + H+ <-> NH3 + Toxopyrimidine in the cytosol. 4-amino-5-aminomethyl-2-methylpyrimidine aminohydrolase (EC 3.5.99.2), encoded by MCE9653662.1.

bis(guanylyl molybdenum cofactor) biosynthesis
- H+ + Molybdopterin + Mo-molybdopterin <-> H2O + bis(molybdenum cofactor) in the cytosol. rxn41683_c0, encoded by MCE9655786.1.
- bis(molybdenum cofactor) + 2 GTP <-> bis(guanylyl molybdopterin) cofactor + 2 PPi in the cytosol. rxn44539_c0 (EC 2.7.7.77), encoded by MCE9655786.1.

cytidylyl molybdenum cofactor biosynthesis
- CTP + Mo-molybdopterin <-> MCD + PPi in the cytosol. molybdenum cofactor cytidylyltransferase (EC 2.7.7.76), encoded by MCE9655979.1.

prenylated FMNH2 biosynthesis
- FMNH2 + DMAP <-> 3,3,4,5-tetramethyl-7-[(2S,3S,4R)-2,3,4-trihydroxy-5-(phosphonatooxy)pentyl]-2,3-dihydro-1H,7H-naphtho[1,8-fg]pteridine-9,11(8H,10H)-dione + Phosphate in the cytosol. rxn46694_c0 (EC 2.5.1.129), encoded by MCE9655998.1.

guanylyl molybdenum cofactor biosynthesis
- GTP + Mo-molybdopterin <-> MGD + PPi in the cytosol. MobA (EC 2.7.7.77), encoded by MCE9655786.1.

methylerythritol phosphate pathway I
- Oxidized-flavodoxins + H2O + 1-Hydroxy-2-methyl-2-butenyl 4-diphosphate <-> Reduced-flavodoxins + 2 H+ + 2-C-methyl-D-erythritol2-4-cyclodiphosphate in the cytosol. rxn43581_c0 (EC 1.17.7.3), encoded by MCE9653874.1.

superpathway of fucose and rhamnose degradation
- 6-deoxy-alpha-L-galactopyranose <-> 6-deoxy-beta-L-galactopyranose in the cytosol. RXN0-5298 (EC 5.1.3.-, 5.1.3.29), encoded by MCE9655299.1.

glycogen degradation I
- Phosphate + Maltotetraose -> Glucose-1-phosphate + Amylotriose in the cytosol. maltodextrin phosphorylase (EC 2.4.1.1), encoded by MCE9656731.1 or MCE9655702.1.

Lysine degradation
- 2-Oxo-6-aminocaproate -> delta1-Piperideine-2-carboxylate + H2O + H+ in the cytosol. 6-Amino-2-oxohexanoate cyclation, no gene assigned.

Tryptophan metabolism
- 2-Amino-3-carboxymuconate semialdehyde -> H2O + Quinolinate in the cytosol. rxn02989, no gene assigned.

L-lysine degradation VII
- H2O2 + 2-Oxo-6-aminocaproate -> 5-Aminopentanoate + H2O + CO2 in the cytosol. RXN-8243, no gene assigned.

pyridoxal 5'-phosphate biosynthesis II
- L-Glutamine + ribose-5-phosphate + Glyceraldehyde3-phosphate -> 3 H2O + Phosphate + Pyridoxal phosphate + L-Glutamate + H+ in the cytosol. pyridoxal 5'-phosphate synthase (glutamine hydrolyzing) (EC 4.3.3.6), no gene assigned.

L-histidine degradation V
- Pyruvate + L-Histidine -> L-Alanine in the cytosol. rxn45106_c0 (EC 2.6.1.58), no gene assigned.

L-methionine biosynthesis I
- Dehydroalanine -> 2-iminiopropanoate in the cytosol. rxn41492_c0, no gene assigned.
- H2O + 2-iminiopropanoate -> NH3 + Pyruvate in the cytosol. rxn44493_c0, no gene assigned.

L-cysteine degradation II
- L-Cysteine -> H+ + H2S + Dehydroalanine in the cytosol. rxn47875_c0, no gene assigned.